Valine, leucine and isoleucine degradation in Paenibacillus sanguinis 2301083 = DSM 16941
Subsystem of 1122925.3 (emmamglass/ProbioticsAndWomensHealth), a genome-scale metabolic model of Paenibacillus sanguinis 2301083 = DSM 16941. It holds 13 reactions and 13 genes.
The model file names no subsystems; reactions are grouped by the subsystem or pathway that their identifiers have in BiGG, VMH, KEGG or MetaCyc, so a group may be only a fragment of its pathway.
The model names genes by KEGG entries, such as plen:EIM92_14805. These are probably homologs, not this organism's own genes.

- L-Valine + 2-Oxoglutarate <-> L-Glutamate + 3-Methyl-2-oxobutanoate in the cytosol. Valine Transaminase (EC 2.6.1.42, 2.6.1.6), encoded by plen:EIM92_14805 or plen:EIM92_10315.
- L-Isoleucine + 2-Oxoglutarate <-> 3MOP + L-Glutamate in the cytosol. Isoleucine Transaminase (EC 2.6.1.42), encoded by plen:EIM92_14805 or plen:EIM92_10315.
- L-Leucine + 2-Oxoglutarate <-> 4MOP + L-Glutamate in the cytosol. BRANCHED-CHAINAMINOTRANSFERLEU-RXN (EC 2.6.1.42, 2.6.1.6, 2.6.1.67), encoded by plen:EIM92_14805 or plen:EIM92_10315.
- TPP + H+ + 4MOP <-> 3-Methyl-1-hydroxybutyl-TPP + CO2 in the cytosol. 3-methyl-2-oxobutanoate dehydrogenase, 4-Methyl-2-oxopentanoate transforming (EC 1.2.4.4), encoded by sta:STHERM_c19760 or plen:EIM92_13725 or plen:EIM92_13720 or vbl:L21SP4_02476 or phm:PSMK_10410.
- TPP + H+ + 3MOP <-> 2-Methyl-1-hydroxybutyl-TPP + CO2 in the cytosol. 3-methyl-2-oxobutanoate dehydrogenase, 3-Methyl-2-oxopentanoate transforming (EC 1.2.4.4), encoded by sta:STHERM_c19760 or plen:EIM92_13725 or plen:EIM92_13720 or vbl:L21SP4_02476 or phm:PSMK_10410.
- TPP + H+ + 3-Methyl-2-oxobutanoate <-> CO2 + 2-Methyl-1-hydroxypropyl-TPP in the cytosol. 3-methyl-2-oxobutanoate dehydrogenase (EC 1.2.4.4), encoded by sta:STHERM_c19760 or plen:EIM92_13725 or plen:EIM92_13720 or vbl:L21SP4_02476 or phm:PSMK_10410.
- 2-Methyl-1-hydroxypropyl-TPP + Lipoamide <-> TPP + S-(2-Methylpropionyl)-dihydrolipoamide in the cytosol. 3-methyl-2-oxobutanoate dehydrogenase, 2-Methyl-1-hydroxypropyl-ThPP transforming (EC 1.2.4.4), encoded by sta:STHERM_c19760 or plen:EIM92_13725 or plen:EIM92_13720 or vbl:L21SP4_02476 or phm:PSMK_10410.
- S-(2-Methylpropionyl)-dihydrolipoamide + CoA <-> Isobutyryl-CoA + Dihydrolipoamide in the cytosol. Dihydrolipoyllysine-Residue (2-Methylpropanoyl)Transferase, Isobutyryl-Coa Forming (EC 2.3.1.168), encoded by plen:EIM92_13730.
- Methacrylyl-CoA + H2O <-> (S)-3-Hydroxyisobutyryl-CoA in the cytosol. (S)-3-Hydroxyisobutyryl-CoA hydro-lyase (EC 4.2.1.17), encoded by dex:HWD60_13890.
- Dimethylacryloyl-CoA + H2O <-> 3-Hydroxyisovaleryl-CoA in the cytosol. Enoyl-Coa Hydratase, 3-Hydroxyisovaleryl-Coa Forming (EC 4.2.1.17), encoded by dex:HWD60_13890.
- 2-methyl-3-hydroxy-butyryl-CoA <-> Tiglyl-CoA + H2O in the cytosol. Unsaturated Acyl-Coa Hydratase (EC 4.2.1.17), encoded by dex:HWD60_13890.
- (2R)-3-hydroxy-2-methylpropanoate + NAD <-> (2S)-2-methyl-3-oxopropanoate + NADH + H+ in the cytosol. 3-Hydroxy-2-methylpropanoate:NAD+ oxidoreductase (EC 1.1.1.31, 1.1.1.35), encoded by kma:B9H00_10280 or pxl:BS614_08895.
- 3-Oxo-2-methylpropanoate + H2O + NAD <-> Methylmalonate + NADH + 2 H+ in the cytosol. (S)-Methylmalonate semialdehyde:NAD+ oxidoreductase (EC 1.2.1.3), encoded by bxe:Bxe_B1418 or sld:T261_0279.